Biosynthesis of nucleotide sugars - Pantoea jilinensis
KEGG pathway pji01250
Organism: Pantoea jilinensis (Prokaryotes > Bacteria > Enterobacteria > Pantoea)
Genes are placed on KEGG's reference pathway by orthology. The organism may not use every step.
Only part of this genome's gene assignments is listed here.
Class: Pathway map

UDP-MurNAc biosynthesis, Fru-6P => UDP-MurNAc (module M00995, complete in this genome)
Step 1: D-Fructose 6-phosphate => D-Glucosamine 6-phosphate. L-Glutamine + D-Fructose 6-phosphate <=> L-Glutamate + D-Glucosamine 6-phosphate (R00768, EC 2.6.1.16). Catalysed by glutamine---fructose-6-phosphate transaminase (isomerizing): glmS (KTJ90_00215).
Step 2: D-Glucosamine 6-phosphate => alpha-D-Glucosamine 1-phosphate. alpha-D-Glucosamine 1-phosphate <=> D-Glucosamine 6-phosphate (R02060, EC 5.4.2.10). Catalysed by phosphoglucosamine mutase: glmM (KTJ90_16970).
Step 3: alpha-D-Glucosamine 1-phosphate => N-Acetyl-alpha-D-glucosamine 1-phosphate. Acetyl-CoA + alpha-D-Glucosamine 1-phosphate <=> CoA + N-Acetyl-alpha-D-glucosamine 1-phosphate (R05332, EC 2.3.1.157). Catalysed by bifunctional UDP-N-acetylglucosamine pyrophosphorylase / glucosamine-1-phosphate N-acetyltransferase: glmU (KTJ90_00220).
Step 4: N-Acetyl-alpha-D-glucosamine 1-phosphate => UDP-N-acetyl-alpha-D-glucosamine. UTP + N-Acetyl-alpha-D-glucosamine 1-phosphate <=> Diphosphate + UDP-N-acetyl-alpha-D-glucosamine (R00416, EC 2.7.7.23). Catalysed by bifunctional UDP-N-acetylglucosamine pyrophosphorylase / glucosamine-1-phosphate N-acetyltransferase: glmU.
Step 5: UDP-N-acetyl-alpha-D-glucosamine => UDP-N-acetyl-3-(1-carboxyvinyl)-D-glucosamine. Phosphoenolpyruvate + UDP-N-acetyl-alpha-D-glucosamine <=> UDP-N-acetyl-3-(1-carboxyvinyl)-D-glucosamine + Orthophosphate (R00660, EC 2.5.1.7). Catalysed by UDP-N-acetylglucosamine 1-carboxyvinyltransferase: murA (KTJ90_17030).
Step 6: UDP-N-acetyl-3-(1-carboxyvinyl)-D-glucosamine => UDP-N-acetylmuramate. UDP-N-acetylmuramate + NAD+ <=> UDP-N-acetyl-3-(1-carboxyvinyl)-D-glucosamine + NADH + H+ (R03191, EC 1.3.1.98). Catalysed by UDP-N-acetylmuramate dehydrogenase: murB (KTJ90_18030). Alternatively: UDP-N-acetylmuramate + NADP+ <=> UDP-N-acetyl-3-(1-carboxyvinyl)-D-glucosamine + NADPH + H+ (R03192, EC 1.3.1.98). Catalysed by UDP-N-acetylmuramate dehydrogenase: murB.

ADP-LDmanHep biosynthesis, sedoheptulose-7P => ADP-LDmanHep (module M00064, complete in this genome)
Step 1: Sedoheptulose 7-phosphate <=> D-glycero-beta-D-manno-Heptose 7-phosphate (R05645, EC 5.3.1.28). Catalysed by D-sedoheptulose 7-phosphate isomerase: lpcA (KTJ90_15100).
Step 2: D-glycero-beta-D-manno-Heptose 7-phosphate => D-glycero-beta-D-manno-Heptose 1,7-bisphosphate. ATP + D-glycero-beta-D-manno-Heptose 7-phosphate <=> ADP + D-glycero-beta-D-manno-Heptose 1,7-bisphosphate (R05646, EC 2.7.1.167). Catalysed by D-beta-D-heptose 7-phosphate kinase / D-beta-D-heptose 1-phosphate adenosyltransferase: hldE (KTJ90_03080).
Step 3: D-glycero-beta-D-manno-Heptose 1,7-bisphosphate => D-glycero-beta-D-manno-Heptose 1-phosphate. D-glycero-beta-D-manno-Heptose 1,7-bisphosphate + H2O <=> D-glycero-beta-D-manno-Heptose 1-phosphate + Orthophosphate (R05647, EC 3.1.3.82). Catalysed by D-glycero-D-manno-heptose 1,7-bisphosphate phosphatase: gmhB (KTJ90_15290).
Step 4: D-glycero-beta-D-manno-Heptose 1-phosphate => ADP-D-glycero-beta-D-manno-heptose. ATP + D-glycero-beta-D-manno-Heptose 1-phosphate <=> Diphosphate + ADP-D-glycero-beta-D-manno-heptose (R05644, EC 2.7.7.70). Catalysed by D-beta-D-heptose 7-phosphate kinase / D-beta-D-heptose 1-phosphate adenosyltransferase: hldE.
Step 5: ADP-D-glycero-beta-D-manno-heptose <=> ADP-L-glycero-beta-D-manno-heptose (R05176, EC 5.1.3.20). Catalysed by ADP-L-glycero-D-manno-heptose 6-epimerase: rfaD (KTJ90_00645).

CMP-KDO biosynthesis, ribulose-5P => CMP-KDO (module M00063, complete in this genome)
Step 1: D-Ribulose 5-phosphate => D-Arabinose 5-phosphate. D-Arabinose 5-phosphate <=> D-Ribulose 5-phosphate (R01530, EC 5.3.1.13). Catalysed by arabinose-5-phosphate isomerase: kdsD (KTJ90_17075).
Step 2: D-Arabinose 5-phosphate => 3-Deoxy-D-manno-octulosonate 8-phosphate. 3-Deoxy-D-manno-octulosonate 8-phosphate + Orthophosphate <=> Phosphoenolpyruvate + D-Arabinose 5-phosphate + H2O (R03254, EC 2.5.1.55). Catalysed by 2-dehydro-3-deoxyphosphooctonate aldolase (KDO 8-P synthase): kdsA (KTJ90_11055).
Step 3: 3-Deoxy-D-manno-octulosonate 8-phosphate => 3-Deoxy-D-manno-octulosonate. 3-Deoxy-D-manno-octulosonate 8-phosphate + H2O <=> 3-Deoxy-D-manno-octulosonate + Orthophosphate (R03350, EC 3.1.3.45). Catalysed by 3-deoxy-D-manno-octulosonate 8-phosphate phosphatase (KDO 8-P phosphatase): kdsC (KTJ90_17080).
Step 4: 3-Deoxy-D-manno-octulosonate => CMP-3-deoxy-D-manno-octulosonate. CTP + 3-Deoxy-D-manno-octulosonate <=> Diphosphate + CMP-3-deoxy-D-manno-octulosonate (R03351, EC 2.7.7.38). Catalysed by 3-deoxy-manno-octulosonate cytidylyltransferase (CMP-KDO synthetase): kdsB (KTJ90_12745).

Und-P-alpha-L-Ara4N biosynthesis, UDP-Glc => UDP-L-Ara4FN => Und-P-alpha-L-Ara4N (module M00761, complete in this genome)
Step 1: UDP-glucose => UDP-glucuronate. UDP-glucose + H2O + 2 NAD+ <=> UDP-glucuronate + 2 NADH + 2 H+ (R00286, EC 1.1.1.22). Catalysed by UDPglucose 6-dehydrogenase: KTJ90_08840.
Step 2: UDP-glucuronate => UDP-L-Ara4O. UDP-glucuronate + NAD+ <=> UDP-L-Ara4O + CO2 + NADH + H+ (R07658, EC 1.1.1.305). Catalysed by UDP-4-amino-4-deoxy-L-arabinose formyltransferase / UDP-glucuronic acid dehydrogenase (UDP-4-keto-hexauronic acid decarboxylating): arnA (KTJ90_19030).
Step 3: UDP-L-Ara4O => UDP-L-Ara4N. UDP-L-Ara4O + L-Glutamate <=> UDP-L-Ara4N + 2-Oxoglutarate (R07659, EC 2.6.1.87). Catalysed by UDP-4-amino-4-deoxy-L-arabinose-oxoglutarate aminotransferase: arnB (KTJ90_19040).
Step 4: UDP-L-Ara4N => UDP-L-Ara4FN. 10-Formyltetrahydrofolate + UDP-L-Ara4N <=> Tetrahydrofolate + UDP-L-Ara4FN (R07660, EC 2.1.2.13). Catalysed by UDP-4-amino-4-deoxy-L-arabinose formyltransferase / UDP-glucuronic acid dehydrogenase (UDP-4-keto-hexauronic acid decarboxylating): arnA.
Step 5: UDP-L-Ara4FN => Undecaprenyl phosphate alpha-L-Ara4FN. UDP-L-Ara4FN + di-trans,poly-cis-Undecaprenyl phosphate <=> Undecaprenyl phosphate alpha-L-Ara4FN + UDP (R07661, EC 2.4.2.53). Catalysed by undecaprenyl-phosphate 4-deoxy-4-formamido-L-arabinose transferase: arnC (KTJ90_19035).
Step 6: Undecaprenyl phosphate alpha-L-Ara4FN => Undecaprenyl phosphate alpha-L-Ara4N. Reaction R07662.

UDP-Glc biosynthesis, Glc => UDP-Glc (module M00549, complete in this genome)
Step 1: alpha-D-Glucose => alpha-D-Glucose 6-phosphate. ATP + alpha-D-Glucose <=> ADP + alpha-D-Glucose 6-phosphate (R01786, EC 2.7.1.2). Catalysed by glucokinase: glk (KTJ90_05530).
Step 2: alpha-D-Glucose 6-phosphate => D-Glucose 1-phosphate. D-Glucose 1-phosphate <=> alpha-D-Glucose 6-phosphate (R00959, EC 5.4.2.2). Catalysed by phosphoglucomutase: pgm (KTJ90_13760).
Step 3: D-Glucose 1-phosphate => UDP-glucose. UTP + D-Glucose 1-phosphate <=> Diphosphate + UDP-glucose (R00289, EC 2.7.7.9). Catalysed by UTP--glucose-1-phosphate uridylyltransferase: galF (KTJ90_06590), galU (KTJ90_08835).

dTDP-D-Fuc4NAc biosynthesis, Glc-1P => dTDP-D-Fuc4NAc (module M01025, complete in this genome)
Step 1: D-Glucose 1-phosphate => dTDP-glucose. dTTP + D-Glucose 1-phosphate <=> Diphosphate + dTDP-glucose (R02328, EC 2.7.7.24). Catalysed by glucose-1-phosphate thymidylyltransferase: rfbA (KTJ90_18350).
Step 2: dTDP-glucose => dTDP-4-oxo-6-deoxy-D-glucose. dTDP-glucose <=> dTDP-4-oxo-6-deoxy-D-glucose + H2O (R06513, EC 4.2.1.46). Catalysed by dTDP-glucose 4,6-dehydratase: rffG (KTJ90_18355).
Step 3: dTDP-4-oxo-6-deoxy-D-glucose => dTDP-4-amino-4,6-dideoxy-D-galactose. dTDP-4-amino-4,6-dideoxy-D-galactose + 2-Oxoglutarate <=> dTDP-4-oxo-6-deoxy-D-glucose + L-Glutamate (R04438, EC 2.6.1.59). Catalysed by dTDP-4-amino-4,6-dideoxygalactose transaminase: rffA (KTJ90_18340).
Step 4: dTDP-4-amino-4,6-dideoxy-D-galactose => dTDP-4-acetamido-4,6-dideoxy-alpha-D-galactose. Reaction R10142.

GDP-Man biosynthesis, Fru-6P => GDP-Man (module M01000, complete in this genome)
Step 1: D-Fructose 6-phosphate <=> D-Mannose 6-phosphate. D-Mannose 6-phosphate <=> D-Fructose 6-phosphate (R00772, EC 5.3.1.8). Catalysed by mannose-6-phosphate isomerase: manA (KTJ90_10145).
Step 2: D-Mannose 6-phosphate <=> D-Mannose 1-phosphate (R01818, EC 5.4.2.8). Catalysed by phosphomannomutase: cpsG (KTJ90_06605).
Step 3: D-Mannose 1-phosphate => GDP-mannose. GTP + D-Mannose 1-phosphate <=> Diphosphate + GDP-mannose (R00885, EC 2.7.7.13). Catalysed by mannose-1-phosphate guanylyltransferase: KTJ90_06600.

GDP-6-deoxy-Tal biosynthesis, GDP-Man => GDP-6-deoxy-Tal (module M01019, complete in this genome)
Step 1: GDP-mannose => GDP-4-dehydro-6-deoxy-D-mannose. GDP-mannose <=> GDP-4-dehydro-6-deoxy-D-mannose + H2O (R00888, EC 4.2.1.47). Catalysed by GDPmannose 4,6-dehydratase: gmd (KTJ90_06640).
Step 2: GDP-4-dehydro-6-deoxy-D-mannose => GDP-6-deoxy-D-talose. GDP-6-deoxy-D-talose + NAD+ <=> GDP-4-dehydro-6-deoxy-D-mannose + NADH + H+ (R03396, EC 1.1.1.135). Catalysed by GDP-6-deoxy-D-talose 4-dehydrogenase: KTJ90_06630. Alternatively: GDP-6-deoxy-D-talose + NADP+ <=> GDP-4-dehydro-6-deoxy-D-mannose + NADPH + H+ (R03398, EC 1.1.1.135). Catalysed by GDP-6-deoxy-D-talose 4-dehydrogenase: KTJ90_06630.

UDP-Gal biosynthesis, Gal => UDP-Gal (module M00554, complete in this genome)
Step 1: alpha-D-Galactose => alpha-D-Galactose 1-phosphate. ATP + alpha-D-Galactose <=> ADP + alpha-D-Galactose 1-phosphate (R01092, EC 2.7.1.6). Catalysed by galactokinase: galK (KTJ90_13520).
Step 2: alpha-D-Galactose 1-phosphate => UDP-alpha-D-galactose. UDP-glucose + alpha-D-Galactose 1-phosphate <=> D-Glucose 1-phosphate + UDP-alpha-D-galactose (R00955, EC 2.7.7.12). Catalysed by UDPglucose--hexose-1-phosphate uridylyltransferase: galT (KTJ90_13515).

UDP-ManNAcA biosynthesis, UDP-GlcNAc => UDP-ManNAcA (module M01014, complete in this genome)
Step 1: UDP-N-acetyl-alpha-D-glucosamine <=> UDP-N-acetyl-D-mannosamine (R00420, EC 5.1.3.14). Catalysed by UDP-N-acetylglucosamine 2-epimerase (non-hydrolysing): wecB (KTJ90_18365).
Step 2: UDP-N-acetyl-D-mannosamine => UDP-N-acetyl-D-mannosaminouronate. UDP-N-acetyl-D-mannosamine + 2 NAD+ + H2O <=> UDP-N-acetyl-D-mannosaminouronate + 2 NADH + 2 H+ (R03317, EC 1.1.1.336). Catalysed by UDP-N-acetyl-D-mannosaminuronic acid dehydrogenase: wecC (KTJ90_18360).

UDP-Galf biosynthesis, UDP-Glc => UDP-Galf (module M01004, complete in this genome)
Step 1: UDP-glucose <=> UDP-alpha-D-galactose (R00291, EC 5.1.3.2). Catalysed by UDP-glucose 4-epimerase: galE (KTJ90_06595).
Step 2: UDP-alpha-D-galactose <=> UDP-alpha-D-galactofuranose (R00505, EC 5.4.99.9). Catalysed by UDP-galactopyranose mutase: KTJ90_14065.

GDP-DDmanHep biosynthesis, sedoheptulose-7P => GDP-DDmanHep (module M01028, partly present)
Step 1: Sedoheptulose 7-phosphate <=> D-glycero-alpha-D-manno-Heptose 7-phosphate (R09769, EC 5.3.1.28). Catalysed by D-sedoheptulose 7-phosphate isomerase: lpcA.
Step 2: D-glycero-alpha-D-manno-Heptose 7-phosphate => D-glycero-alpha-D-manno-Heptose 1,7-bisphosphate. Reaction R09770.
Step 3: D-glycero-alpha-D-manno-Heptose 1,7-bisphosphate => D-glycero-alpha-D-manno-Heptose 1-phosphate. D-glycero-alpha-D-manno-Heptose 1,7-bisphosphate + H2O <=> D-glycero-alpha-D-manno-Heptose 1-phosphate + Orthophosphate (R09771, EC 3.1.3.83). Catalysed by D-glycero-D-manno-heptose 1,7-bisphosphate phosphatase: gmhB.
Step 4: D-glycero-alpha-D-manno-Heptose 1-phosphate => GDP-D-glycero-alpha-D-manno-heptose. Reaction R09772.

Further reactions
1,6-Anhydro-N-acetyl-beta-muramate => N-Acetylmuramic acid 6-phosphate. ATP + 1,6-Anhydro-N-acetyl-beta-muramate + H2O <=> ADP + N-Acetylmuramic acid 6-phosphate (R12755, EC 2.7.1.170). Catalysed by anhydro-N-acetylmuramic acid kinase: anmK (KTJ90_10515).
UDP-glucuronate <=> UDP-D-galacturonate (R01385, EC 5.1.3.6). Catalysed by UDP-glucuronate 4-epimerase: KTJ90_08845.
D-Glucose 1-phosphate => ADP-glucose. ATP + D-Glucose 1-phosphate <=> Diphosphate + ADP-glucose (R00948, EC 2.7.7.27). Catalysed by glucose-1-phosphate adenylyltransferase: glgC (KTJ90_01645).
alpha-D-Glucose 6-phosphate <=> D-Fructose 6-phosphate (R13199, EC 5.3.1.9). Catalysed by glucose-6-phosphate isomerase: pgi (KTJ90_17815).
UDP-L-arabinose <=> UDP-L-arabinofuranose (R09009, EC 5.4.99.9). Catalysed by UDP-galactopyranose mutase: KTJ90_14065.
D-Fructose => D-Fructose 6-phosphate. ATP + D-Fructose <=> ADP + D-Fructose 6-phosphate (R00760, EC 2.7.1.4). Catalysed by fructokinase: mak (KTJ90_14825), KTJ90_19285.

Modules complete in this genome
CMP-KDO biosynthesis, ribulose-5P => CMP-KDO (M00063)
ADP-LDmanHep biosynthesis, sedoheptulose-7P => ADP-LDmanHep (M00064)
UDP-Glc biosynthesis, Glc => UDP-Glc (M00549)
Und-P-alpha-L-Ara4N biosynthesis, UDP-Glc => UDP-L-Ara4FN => Und-P-alpha-L-Ara4N (M00761)
UDP-Gal biosynthesis, Gal => UDP-Gal (M00554)
UDP-GlcNAc biosynthesis, prokaryotes, Fru-6P => UDP-GlcNAc (M00909)
UDP-MurNAc biosynthesis, Fru-6P => UDP-MurNAc (M00995)
UDP-GlcA/GalA biosynthesis, UDP-Glc => UDP-GlcA => UDP-GalA (M00999)
UDP-ManNAcA biosynthesis, UDP-GlcNAc => UDP-ManNAcA (M01014)
UDP-Galf biosynthesis, UDP-Glc => UDP-Galf (M01004)
dTDP-D-Fuc4NAc biosynthesis, Glc-1P => dTDP-D-Fuc4NAc (M01025)
GDP-Man biosynthesis, Fru-6P => GDP-Man (M01000)
GDP-6-deoxy-Tal biosynthesis, GDP-Man => GDP-6-deoxy-Tal (M01019)
